One subsystem of BiGGr 1045010_15, a genome-scale metabolic model of Escherichia coli O157 (genome 1045010.15): 9 reactions and 9 genes.
The model file names no subsystems; reactions are grouped by the subsystem or pathway that their identifiers have in BiGG, VMH, KEGG or MetaCyc, so a group may be only a fragment of its pathway.

- cytidine + GTP(4-) → cytidine 5'-monophosphate(2-) + GDP(3-) + hydron in the cytosol. cytidine kinase (GTP), encoded by PEGABIJF_01990. Rhea 28162.
- 2'-deoxyuridine + phosphate ⇌ 2-deoxy-alpha-D-ribose 1-phosphate(2-) + uracil in the cytosol. deoxyuridine phosphorylase, encoded by PEGABIJF_04747 or PEGABIJF_04745. Rhea 22824.
- 2'-deoxyadenosine + phosphate ⇌ 2-deoxy-alpha-D-ribose 1-phosphate(2-) + adenine in the cytosol. purine-nucleoside phosphorylase (Deoxyadenosine), encoded by PEGABIJF_04745. Rhea 27742.
- ATP(4-) + uridine → ADP(3-) + hydron + uridine 5'-monophosphate(2-) in the cytosol. uridine kinase (ATP:Uridine), encoded by PEGABIJF_01990. Rhea 16825.
- GTP(4-) + H2O → guanosine 5'-monophosphate(2-) + hydron + diphosphate(3-) in the cytosol. Nucleoside triphosphate pyrophosphorylase (gtp), encoded by PEGABIJF_04628 or PEGABIJF_01098. Rhea 29391.
- ADP-D-ribose(2-) + H2O → adenosine 5'-monophosphate(2-) + 2 hydron + D-ribofuranose 5-phosphate(2-) in the cytosol. ADPribose diphosphatase, encoded by PEGABIJF_00492 or PEGABIJF_00823. Rhea 10412.
- H2O + ITP(4-) → hydron + IMP(2-) + diphosphate(3-) in the cytosol. Nucleoside triphosphate pyrophosphorylase (itp), encoded by PEGABIJF_00901. Rhea 29399.
- H2O + XTP(4-) → hydron + diphosphate(3-) + 5'-xanthylate(2-) in the cytosol. Nucleoside triphosphate pyrophosphorylase (xtp), encoded by PEGABIJF_00901. Rhea 28610.
- ATP(4-) + pyridoxaminium(1+) → ADP(3-) + hydron + pyridoxamine 5'-phosphate(1-) in the cytosol. pyridoxamine kinase, encoded by PEGABIJF_01461. Rhea 25104.

Genes: PEGABIJF_01990, PEGABIJF_04747, PEGABIJF_04745, PEGABIJF_04628, PEGABIJF_01098, PEGABIJF_00492, PEGABIJF_00823, PEGABIJF_00901, PEGABIJF_01461

Subsystem: Nucleotide Metabolism